One subsystem of AGORA2 Ureaplasma urealyticum serovar 9 str ATCC 33175, a genome-scale metabolic model of Ureaplasma urealyticum serovar 9 str ATCC 33175, version 2.01: 11 reactions and 13 genes.

1. Enolase, EC 4.2.1.11
   D-Glycerate 2-phosphate ⇌ H2O + Phosphoenolpyruvate  (cytosol)
   Genes: 550773.4.416_3.peg

2. Pyruvate Kinase, EC 2.7.1.40
   ADP + H+ + Phosphoenolpyruvate → ATP + Pyruvate  (cytosol)
   Genes: 550773.4.414_36.peg

3. Phosphofructokinase, EC 2.7.1.11
   ATP + D-Fructose 6-phosphate → ADP + D-Fructose 1,6-bisphosphate + H+  (cytosol)
   Genes: 550773.4.415_22.peg

4. Fructose-Bisphosphate Aldolase, EC 4.1.2.13
   D-Fructose 1,6-bisphosphate ⇌ Dihydroxyacetone phosphate + Glyceraldehyde 3-phosphate  (cytosol)
   Genes: 550773.4.129_5.peg

5. Triose-Phosphate Isomerase, EC 5.3.1.1
   Dihydroxyacetone phosphate ⇌ Glyceraldehyde 3-phosphate  (cytosol)
   Genes: 550773.4.419_45.peg

6. glyceraldehyde-3-phosphate dehydrogenase (NADP+) irreversible
   Glyceraldehyde 3-phosphate + H2O + NADP+ → 3-Phospho-D-glycerate + 2 H+ + NADPH  (cytosol)
   Genes: UUR9_RS02795

7. Phosphoglycerate Kinase, EC 2.7.2.3
   3-Phospho-D-glycerate + ATP ⇌ 3-Phospho-D-glyceroyl phosphate + ADP  (cytosol)
   Genes: 550773.4.308_30.peg

8. Diphosphoglyceromutase, EC 5.4.2.4
   3-Phospho-D-glyceroyl phosphate ⇌ 2,3-bisphosphonato-D-glycerate(5-) + H+  (cytosol)
   Genes: WP_004025712.1

9. D-Glyceraldehyde-3-phosphate:NADP+ oxidoreductase(phosphorylating), EC 1.2.1.13, 1.2.1.59
   Glyceraldehyde 3-phosphate + NADP+ + phosphate ⇌ 3-Phospho-D-glyceroyl phosphate + H+ + NADPH  (cytosol)
   Genes: 550773.4.547_12.peg

10. Phosphoglycerate Mutase, EC 5.4.2.1, 5.4.2.11, 5.4.2.12
   D-Glycerate 2-phosphate ⇌ 3-Phospho-D-glycerate  (cytosol)
   Genes: 550773.4.418_34.peg

11. Phosphofructokinase, EC 2.7.1.11
   ATP + D-Tagatose 6-phosphate → ADP + H+ + D-Tagatose 1,6-biphosphate  (cytosol)
   Genes: (WP_004025669.1 or UUR9_RS02160) or UUR9_RS00135

Subsystem: Glycolysis/gluconeogenesis